One subsystem of bin15.fa_assembly.RAST.mdl (vicru93/Community-scale-metabolic-modelling-in-AD), a genome-scale metabolic model of an organism or community that the file does not name: 9 reactions and 22 genes.
The model file names no subsystems; reactions are grouped by the subsystem or pathway that their identifiers have in BiGG, VMH, KEGG or MetaCyc, so a group may be only a fragment of its pathway.

- NAD + L-Malate ⇌ NADH + Oxaloacetate + H+ in the cytosol. (S)-malate:NAD+ oxidoreductase (EC 1.1.1.37, 1.1.1.299), encoded by bin15.fa_assembly.RAST.CDS.75 and bin15.fa_assembly.RAST.CDS.75_mRNA and bin15.fa_assembly.RAST.CDS.1365_mRNA and bin15.fa_assembly.RAST.CDS.1365.
- H2O + Acetyl-CoA + Oxaloacetate → CoA + H+ + Citrate in the cytosol. acetyl-CoA:oxaloacetate C-acetyltransferase (thioester-hydrolysing) (EC 2.3.3.16, 2.3.3.1, 2.3.3.3, 4.1.3.7), encoded by bin15.fa_assembly.RAST.CDS.1367 and bin15.fa_assembly.RAST.CDS.1367_mRNA.
- ATP + CoA + Succinate ⇌ ADP + Phosphate + Succinyl-CoA in the cytosol. Succinate:CoA ligase (ADP-forming) (EC 6.2.1.5), encoded by bin15.fa_assembly.RAST.CDS.569 and bin15.fa_assembly.RAST.CDS.316 and bin15.fa_assembly.RAST.CDS.568_mRNA and bin15.fa_assembly.RAST.CDS.568 and bin15.fa_assembly.RAST.CDS.569_mRNA and bin15.fa_assembly.RAST.CDS.316_mRNA.
- Succinyl-CoA + Dihydrolipoamide ⇌ CoA + S-Succinyldihydrolipoamide in the cytosol. succinyl-CoA:enzyme N6-(dihydrolipoyl)lysine S-succinyltransferase (EC 2.3.1.61), encoded by bin15.fa_assembly.RAST.CDS.309_mRNA and bin15.fa_assembly.RAST.CDS.309 and bin15.fa_assembly.RAST.CDS.1266_mRNA and bin15.fa_assembly.RAST.CDS.1266.
- Lipoamide + 3-Carboxy-1-hydroxypropyl-ThPP ⇌ TPP + S-Succinyldihydrolipoamide in the cytosol. 3-Carboxy-1-hydroxypropyl-ThPP:lipoamde (EC 1.2.4.2), encoded by bin15.fa_assembly.RAST.CDS.1265 and bin15.fa_assembly.RAST.CDS.1265_mRNA.
- 2-Oxoglutarate + TPP + H+ → CO2 + 3-Carboxy-1-hydroxypropyl-ThPP in the cytosol. 2-Oxoglutarate:Thiamin diphosphate 2-oxidoreductase(decarboxylating (EC 1.2.4.2), encoded by bin15.fa_assembly.RAST.CDS.1265 and bin15.fa_assembly.RAST.CDS.1265_mRNA.
- L-Malate ⇌ H2O + Fumarate in the cytosol. (S)-malate hydro-lyase (fumarate-forming) (EC 4.2.1.2), encoded by bin15.fa_assembly.RAST.CDS.1334_mRNA and bin15.fa_assembly.RAST.CDS.1334.
- NADP + Isocitrate ⇌ NADPH + H+ + Oxalosuccinate in the cytosol. Isocitrate:NADP+ oxidoreductase (decarboxylating) (EC 1.1.1.42), encoded by bin15.fa_assembly.RAST.CDS.1366 and bin15.fa_assembly.RAST.CDS.1366_mRNA.
- H+ + Oxalosuccinate → CO2 + 2-Oxoglutarate in the cytosol. oxalosuccinate carboxy-lyase (2-oxoglutarate-forming) (EC 1.1.1.42, 4.1.1.-), encoded by bin15.fa_assembly.RAST.CDS.1366 and bin15.fa_assembly.RAST.CDS.1366_mRNA.

Genes: bin15.fa_assembly.RAST.CDS.1366, bin15.fa_assembly.RAST.CDS.1366_mRNA, bin15.fa_assembly.RAST.CDS.1265, bin15.fa_assembly.RAST.CDS.1265_mRNA, bin15.fa_assembly.RAST.CDS.309_mRNA, bin15.fa_assembly.RAST.CDS.309, bin15.fa_assembly.RAST.CDS.1266_mRNA, bin15.fa_assembly.RAST.CDS.1266, bin15.fa_assembly.RAST.CDS.75, bin15.fa_assembly.RAST.CDS.75_mRNA, bin15.fa_assembly.RAST.CDS.1365_mRNA, bin15.fa_assembly.RAST.CDS.1365, bin15.fa_assembly.RAST.CDS.569, bin15.fa_assembly.RAST.CDS.316, bin15.fa_assembly.RAST.CDS.568_mRNA, bin15.fa_assembly.RAST.CDS.568, bin15.fa_assembly.RAST.CDS.569_mRNA, bin15.fa_assembly.RAST.CDS.316_mRNA, bin15.fa_assembly.RAST.CDS.1334_mRNA, bin15.fa_assembly.RAST.CDS.1334, bin15.fa_assembly.RAST.CDS.1367, bin15.fa_assembly.RAST.CDS.1367_mRNA

Subsystem: Citrate cycle (TCA cycle)